Retinol metabolism in Nocardiopsis alba (strain ATCC BAA-2165 / BE74)
Subsystem of Path2Models BMID000000142465, a genome-scale metabolic model of Nocardiopsis alba (strain ATCC BAA-2165 / BE74). It holds 2 reactions and 2 genes.
The model assigns no subsystems; reactions are grouped by the KEGG pathway of their KEGG reaction, so a group may be only a fragment of its pathway. Arrows are two-way because the pipeline did not curate directions.

- H(+) + NADH(2-) + retinal ⇌ all-trans-retinol + NAD(+) in the intracellular. retinol:NAD+ oxidoreductase (EC 1.1.1.1, 1.1.1.105), encoded by B005_3951 or B005_4248.
- H(+) + retinal + NADPH ⇌ all-trans-retinol + NADP(+) in the intracellular. retinol: NADP+ oxidoreductase (EC 1.1.1.-, 1.1.1.105, 1.1.1.300), encoded by B005_3951 or B005_4248.